Lysine biosynthesis in an organism or community that the file does not name
Subsystem of Bifidobacterium_18 (cgj-tang/MAMBO_MCMC_run), a genome-scale metabolic model of an organism or community that the file does not name. It holds 9 reactions and 7 genes.
The model file names no subsystems; reactions are grouped by the subsystem or pathway that their identifiers have in BiGG, VMH, KEGG or MetaCyc, so a group may be only a fragment of its pathway.

1. N-Succinyl-LL-2,6-diaminoheptanedioate amidohydrolase (rxn01973_c0), EC 3.5.1.18
   H2O + N-Succinyl-L-2,6-diaminopimelate <=> Succinate + LL-2,6-Diaminopimelate  (cytosol_0)
   Genes: kb|g.3517.peg.1543

2. LL-2,6-Diaminoheptanedioate 2-epimerase (rxn01974_c0), EC 5.1.1.7
   LL-2,6-Diaminopimelate <=> meso-2,6-Diaminopimelate  (cytosol_0)
   Genes: kb|g.3517.peg.450

3. meso-2,6-Diaminoheptanedioate carboxy-lyase (rxn00313_c0), EC 4.1.1.20
   H+ + meso-2,6-Diaminopimelate => CO2 + L-Lysine  (cytosol_0)
   Genes: kb|g.3517.peg.2046

4. UDP-N-acetylmuramoyl-L-alanyl-D-glutamate:meso-2,6- (rxn02011_c0), EC 6.3.2.13
   ATP + meso-2,6-Diaminopimelate + UDP-N-acetylmuramoyl-L-alanyl-D-glutamate => ADP + Phosphate + H+ + UDP-N-acetylmuramoyl-L-alanyl-D-gamma-glutamyl-meso-2-6-diaminopimelate  (cytosol_0)
   Genes: unknown gene

5. UDP-N-acetylmuramoyl-L-alanyl-D-glutamyl-meso-2,6- (rxn03164_c0), EC 6.3.2.10, 6.3.2.15
   ATP + Ala-Ala + UDP-N-acetylmuramoyl-L-alanyl-D-gamma-glutamyl-meso-2-6-diaminopimelate => ADP + Phosphate + H+ + UDP-N-acetylmuramoyl-L-alanyl-D-glutamyl-6-carboxy-L-lysyl-D-alanyl- D-alanine  (cytosol_0)
   Genes: kb|g.3517.peg.760

6. N-Succinyl-L-2,6-diaminoheptanedioate:2-ocoglytarate (rxn03087_c0), EC 2.6.1.17
   2-Oxoglutarate + N-Succinyl-L-2,6-diaminopimelate <=> L-Glutamate + N-Succinyl-L-2-amino-6-oxopimelate  (cytosol_0)
   Genes: (kb|g.3517.peg.491) or (kb|g.3517.peg.1487)

7. rxn03012 (rxn03012_c0), EC 3.5.99.-
   L-2-Amino-6-oxopimelate => H2O + H+ + tetrahydrodipicolinate  (cytosol_0)
   Genes: unknown gene

8. 2,3,4,5-Tetrahydrodipicolinate:NADP+ oxidoreductase (rxn02929_c0), EC 1.3.1.26
   NADP + tetrahydrodipicolinate <=> NADPH + H+ + Dihydrodipicolinate  (cytosol_0)
   Genes: kb|g.3517.peg.652

9. Succinyl-CoA:2,3,4,5-tetrahydropyridine-2,6-dicarboxylate (rxn03031_c0), EC 2.3.1.117
   H2O + Succinyl-CoA + tetrahydrodipicolinate => CoA + N-Succinyl-L-2-amino-6-oxopimelate  (cytosol_0)
   Genes: unknown gene